A KEGG organism pathway
Organism: Spirosoma sp. SC4-14 (Prokaryotes > Bacteria > Bacteroidota > Spirosoma)
The steps and any description are KEGG's general ones. This genome's genes are matched to them by orthology.
Only part of this genome's gene assignments is listed here.

Reactions
* alpha-D-Ribose 1,2-cyclic phosphate 5-phosphate => D-Ribose 1,5-bisphosphate. alpha-D-Ribose 1,2-cyclic phosphate 5-phosphate + H2O <=> D-Ribose 1,5-bisphosphate (R10205, EC 3.1.4.55). Catalysed by phosphoribosyl 1,2-cyclic phosphate phosphodiesterase: WBJ53_20835.

The pathway described above: Phosphonate and phosphinate metabolism - Spirosoma sp. SC4-14
KEGG pathway spio00440
Class: Metabolism > Metabolism of other amino acids
